filtered-Reactions.tbl (DriesClose/Validation-PaRMMoSaHN): TCA cycle III (animals)
Organism: an organism or community that the file does not name
10 reactions and 5 genes.

reaction | equation | compartment | EC | gene rule | PMID
rxn00256_c0: acetyl-CoA:oxaloacetate C-acetyltransferase (thioester-hydrolysing) | H2O + Acetyl-CoA + Oxaloacetate => H+ + CoA + Citrate | cytosol | 2.3.3.3, 2.3.3.16, 2.3.3.1, 4.1.3.7 | KDHFCO_06730 or KDHFCO_06735 | -
rxn00973_c0: citrate hydroxymutase | Citrate <=> Isocitrate | cytosol | 4.2.1.3, 4.2.1.4 | KDHFCO_03380 | -
rxn00505_c0: Isocitrate:NAD+ oxidoreductase (decarboxylating) | NAD + Isocitrate => CO2 + NADH + 2-Oxoglutarate | cytosol | 1.1.1.87, 1.1.1.286 | KDHFCO_03385 or KDHFCO_06725 | -
rxn01388_c0: isocitrate hydro-lyase (cis-aconitate-forming) | Isocitrate <=> H2O + cis-Aconitate | cytosol | 4.2.1.3, 4.2.1.4 | KDHFCO_03380 | -
rxn00974_c0: citrate hydro-lyase (cis-aconitate-forming) | Citrate <=> H2O + cis-Aconitate | cytosol | 4.2.1.3, 4.2.1.4 | KDHFCO_03380 | -
rxn15280_c0: isocitrate hydro-lyase (cis-aconitate-forming) | D-threo-Isocitric acid <=> H2O + cis-Aconitate | cytosol | 4.2.1.3, 4.2.1.4 | KDHFCO_03380 | -
rxn15281_c0: isocitrate hydro-lyase (cis-aconitate-forming) | D-erythro-Isocitric acid <=> H2O + cis-Aconitate | cytosol | 4.2.1.3, 4.2.1.4 | KDHFCO_03380 | -
rxn15171_c0: citrate hydroxymutase | Citrate <=> D-threo-Isocitric acid | cytosol | 4.2.1.3, 4.2.1.4 | KDHFCO_03380 | -
rxn15172_c0: citrate hydroxymutase | Citrate <=> D-erythro-Isocitric acid | cytosol | 4.2.1.3, 4.2.1.4 | KDHFCO_03380 | -
rxn00799_c0: (S)-malate hydro-lyase (fumarate-forming) | L-Malate <=> H2O + Fumarate | cytosol | 4.2.1.2 | - | -